SRR9206363.asm1 (Gibbons-Lab/2021_microbiome_course_data): Transport, ABC system
Organism: an organism or community that the file does not name
7 reactions and 6 genes.
The model file names no subsystems; reactions are grouped by the subsystem or pathway that their identifiers have in BiGG, VMH, KEGG or MetaCyc, so a group may be only a fragment of its pathway.

reaction | equation | compartment | EC | gene rule | PMID
GABA transport via ABC system  periplasm | 4-Aminobutanoate [periplasm] + ATP [cytosol] + H2O [cytosol] → 4-Aminobutanoate [cytosol] + ADP [cytosol] + H+ [cytosol] + Phosphate [cytosol] | several | - | k141_78_11 | -
L Alaninylglutamate  LalaLglu  transport via ABC system  periplasm | L-alanine-L-glutamate [periplasm] + ATP [cytosol] + H2O [cytosol] → L-alanine-L-glutamate [cytosol] + ADP [cytosol] + H+ [cytosol] + Phosphate [cytosol] | several | - | k141_98_225 | -
Carnosine transport via ABC system  periplasm | ATP [cytosol] + L-Carnosine [periplasm] + H2O [cytosol] → ADP [cytosol] + L-Carnosine [cytosol] + H+ [cytosol] + Phosphate [cytosol] | several | - | k141_98_225 | -
Phenylacetaldehyde transport via ABC system  periplasm | ATP [cytosol] + H2O [cytosol] + Phenylacetaldehyde [periplasm] → ADP [cytosol] + H+ [cytosol] + Phenylacetaldehyde [cytosol] + Phosphate [cytosol] | several | - | k141_106_87 | -
Phenyl ethylamine transport via ABC system  periplasm | ATP [cytosol] + H2O [cytosol] + Phenethylamine [periplasm] → ADP [cytosol] + H+ [cytosol] + Phenethylamine [cytosol] + Phosphate [cytosol] | several | - | k141_106_87 | -
Siroheme transport via ABC system  periplasm to cytosol | ATP [cytosol] + H2O [cytosol] + Siroheme [periplasm] → ADP [cytosol] + H+ [cytosol] + Phosphate [cytosol] + Siroheme [cytosol] | several | - | k141_107_317 and k141_82_3 | -
Urea transport via ABC system (periplasm) | ATP [cytosol] + H2O [cytosol] + Urea [periplasm] → ADP [cytosol] + H+ [cytosol] + Phosphate [cytosol] + Urea [cytosol] | several | - | k141_31_136 | -

Genes: k141_78_11, k141_98_225, k141_106_87, k141_107_317, k141_82_3, k141_31_136